Transport [c, lp] in Saccharomyces cerevisiae S288C
Subsystem of Model Exported from COBRA Toolbox (hongzhonglu/yeast_GEM_multi_omics_analysis), a genome-scale metabolic model of Saccharomyces cerevisiae S288C. It holds 34 reactions.

reaction | equation | compartment | EC | gene rule | PMID
ergosterol transport | ergosterol (s_0666) <-> ergosterol (s_0669) | cytoplasm | - | - | -
H+ diffusion | H+ (s_0794) <-> H+ (s_0798) | cytoplasm | - | - | -
coenzyme A: cytoplasm to LP | CoA (s_0529) <-> CoA (s_0531) | cytoplasm | - | - | -
hexadecanoate (n-C16:0) transport, cytoplasm-lipid particle | palmitate (s_1286) <-> palmitate (s_2846) | cytoplasm | - | - | -
hexadecenoate (n-C16:1) transport, cytoplasm-lipid particle | palmitoleate (s_1293) <-> palmitoleate (s_2848) | cytoplasm | - | - | -
octadecanoate (n-C18:0) transport, cytoplasm-lipid particle | stearate (s_1449) <-> stearate (s_2850) | cytoplasm | - | - | -
octadecenoate (n-C18:1) transport, cytoplasm-lipid particle | oleate (s_1260) <-> oleate (s_2852) | cytoplasm | - | - | -
lauroyl-CoA transport, cytoplasm-lipid particle | lauroyl-CoA (s_1073) <-> lauroyl-CoA (s_2843) | cytoplasm | - | - | -
myristoyl-CoA transport, cytoplasm-lipid particle | myristoyl-CoA (s_1176) <-> myristoyl-CoA (s_2845) | cytoplasm | - | - | -
palmitoyl-CoA transport, cytoplasm-lipid particle | palmitoyl-CoA (s_1302) <-> palmitoyl-CoA (s_2847) | cytoplasm | - | - | -
palmitoleoyl-CoA transport, cytoplasm-lipid particle | palmitoleoyl-CoA(4-) (s_2877) <-> palmitoleoyl-CoA(4-) (s_2849) | cytoplasm | - | - | -
stearoyl-CoA transport, cytoplasm-lipid particle | stearoyl-CoA (s_1454) <-> stearoyl-CoA (s_2851) | cytoplasm | - | - | -
oleoyl-CoA transport, cytoplasm-lipid particle | oleoyl-CoA (s_1262) <-> oleoyl-CoA (s_2853) | cytoplasm | - | - | -
glycerol 3-phosphate transport, cytoplasm-lipid particle | glycerol 3-phosphate (s_0767) <-> glycerol 3-phosphate (s_0769) | cytoplasm | - | - | -
dihydroxyacetone phosphate transport, cytoplasm-lipid particle | dihydroxyacetone phosphate (s_0629) <-> dihydroxyacetone phosphate (s_0631) | cytoplasm | - | - | -
NADPH transport, cytoplasm-lipid particle | NADPH (s_1212) <-> NADPH (s_2952) | cytoplasm | - | - | -
NADP(+) transport, cytoplasm-lipid particle | NADP(+) (s_1207) <-> NADP(+) (s_2953) | cytoplasm | - | - | -
ATP transport, cytoplasm-lipid particle | ATP (s_0434) <-> ATP (s_2840) | cytoplasm | - | - | -
AMP transport, cytoplasm-lipid particle | AMP (s_0423) <-> AMP (s_2842) | cytoplasm | - | - | -
diphosphate transport, cytoplasm-lipid particle | diphosphate (s_0633) <-> diphosphate (s_0635) | cytoplasm | - | - | -
diglyceride (1-16:0, 2-16:1) transport, cytoplasm-lipid particle | diglyceride (1-16:0, 2-16:1) (s_3497) <-> diglyceride (1-16:0, 2-16:1) (s_3043) | cytoplasm | - | - | -
diglyceride (1-16:1, 2-16:1) transport, cytoplasm-lipid particle | diglyceride (1-16:1, 2-16:1) (s_3500) <-> diglyceride (1-16:1, 2-16:1) (s_3047) | cytoplasm | - | - | -
diglyceride (1-18:0, 2-16:1) transport, cytoplasm-lipid particle | diglyceride (1-18:0, 2-16:1) (s_3502) <-> diglyceride (1-18:0, 2-16:1) (s_3051) | cytoplasm | - | - | -
diglyceride (1-18:1, 2-16:1) transport, cytoplasm-lipid particle | diglyceride (1-18:1, 2-16:1) (s_3504) <-> diglyceride (1-18:1, 2-16:1) (s_3055) | cytoplasm | - | - | -
diglyceride (1-16:0, 2-18:1) transport, cytoplasm-lipid particle | diglyceride (1-16:0, 2-18:1) (s_3506) <-> diglyceride (1-16:0, 2-18:1) (s_3045) | cytoplasm | - | - | -
diglyceride (1-16:1, 2-18:1) transport, cytoplasm-lipid particle | diglyceride (1-16:1, 2-18:1) (s_3508) <-> diglyceride (1-16:1, 2-18:1) (s_3049) | cytoplasm | - | - | -
diglyceride (1-18:0, 2-18:1) transport, cytoplasm-lipid particle | diglyceride (1-18:0, 2-18:1) (s_3510) <-> diglyceride (1-18:0, 2-18:1) (s_3053) | cytoplasm | - | - | -
diglyceride (1-18:1, 2-18:1) transport, cytoplasm-lipid particle | diglyceride (1-18:1, 2-18:1) (s_3512) <-> diglyceride (1-18:1, 2-18:1) (s_3057) | cytoplasm | - | - | -
H2O transport, cytoplasm-lipid particle | H2O (s_0803) <-> H2O (s_3657) | cytoplasm | - | - | -
glycerol transport, lipid particle-cytoplasm | glycerol (s_3684) <-> glycerol (s_0765) | cytoplasm | - | - | -
docosanoyl-CoA transport, lipid particle-cytoplasm | docosanoyl-CoA (s_2872) <-> docosanoyl-CoA (s_2880) | cytoplasm | - | - | -
tetracosanoyl-CoA transport, lipid particle-cytoplasm | tetracosanoyl-CoA (s_2874) <-> tetracosanoyl-CoA (s_1479) | cytoplasm | - | - | -
hexacosanoyl-CoA transport, lipid particle-cytoplasm | hexacosanoyl-CoA (s_2876) <-> hexacosanoyl-CoA (s_0816) | cytoplasm | - | - | -
farnesyl diphosphate transport | farnesyl diphosphate (s_0190) <-> farnesyl diphosphate (s_0692) | cytoplasm | - | - | -